Methionine and cysteine metabolism in Bacteroides thetaiotaomicron VPI-5482
Subsystem of iKS1119 (Aruldoss-Immanuel/Community_model), a genome-scale metabolic model of Bacteroides thetaiotaomicron VPI-5482. It holds 4 reactions and 5 genes.
The model file names no subsystems; reactions are grouped by the subsystem or pathway that their identifiers have in BiGG, VMH, KEGG or MetaCyc, so a group may be only a fragment of its pathway.

1. Serine acetyltransferase (EC 2.3.1.30)
   Acetyl-CoA + L-Serine => CoA + O-Acetyl-L-serine  (cytosol)
   Genes: BT_3256

2. cysteine synthase (Thiosulfate)
   Thiosulfate + Reduced thioredoxin + O-Acetyl-L-serine <=> H+ + Acetate + Oxidized thioredoxin + Sulfite + L-Cysteine  (cytosol)
   Genes: BT_1852 or BT_3080

3. S-adenosylhomocysteine nucleosidase reversible, EC 3.2.2.9
   H2O + S-Adenosyl-L-homocysteine <=> S-Ribosyl-L-homocysteine + Adenine  (cytosol)
   Genes: BT_4451

4. adenosylhomocysteinase
   H2O + S-Adenosyl-L-homocysteine <=> L-Homocysteine + Adenosine  (cytosol)
   Genes: BT_2797